One subsystem of AGORA2 Bacillus thuringiensis serovar pulsiensis BGSC 4CC1, a genome-scale metabolic model of Bacillus thuringiensis serovar pulsiensis BGSC 4CC1, version 2.01: 5 reactions and 4 genes.

reaction | equation | compartment | EC | gene rule | PMID
salicylate,NADH:oxygen oxidoreductase | 4-Hydroxymethylsalicylate + 2 H+ + NADH + O2 -> 4-Hydroxymethylcatechol + CO2 + H2O + NAD+ | cytosol | 1.14.13.1 | BTHUR0012_RS10440 | -
salicylate,NADH:oxygen oxidoreductase | 2 H+ + m-Cresotic acid + NADH + O2 -> 4-Methylcatechol + CO2 + H2O + NAD+ | cytosol | 1.14.13.1 | BTHUR0012_RS10440 | -
Spore photoproduct lyase (EC 4.1.99.-) | 2-Methylnaphthalene + Fumarate -> Naphthyl-2-methyl-succinic acid | cytosol | 4.1.99.- | BTHUR0012_RS20690 | -
Acetyl-CoA:acetoacetyl-CoA transferase, alpha subunit (EC 2.8.3.8) | Naphthyl-2-methyl-succinic acid + Succinyl-CoA <-> Naphthyl-2-methyl-succinyl-CoA + Succinate | cytosol | 2.8.3.- | BTHUR0012_RS11005 and BTHUR0012_RS11010 | -
salicylate,NADH:oxygen oxidoreductase | 3-Methylsalicylate + 2 H+ + NADH + O2 -> 3-Methylcatechol + CO2 + H2O + NAD+ | cytosol | 1.14.13.1 | BTHUR0012_RS10440 | -

Genes: BTHUR0012_RS10440, BTHUR0012_RS20690, BTHUR0012_RS11005, BTHUR0012_RS11010

Subsystem: Naphthalene degradation